One subsystem of Path2Models BMID000000142513, a genome-scale metabolic model of Acinetobacter baumannii MDR-TJ: 4 reactions and 3 genes.
The model assigns no subsystems; reactions are grouped by the KEGG pathway of their KEGG reaction, so a group may be only a fragment of its pathway. Arrows are two-way because the pipeline did not curate directions.

1. protein N6-(octanoyl)lysine:sulfur sulfurtransferase, EC 2.8.1.8
   2 5'-deoxyadenosine + 2 L-methionine zwitterion + a [lipoyl-carrier protein] N6-lipoyl-L-lysine <-> 2 S-adenosyl-L-methionine + Protein N6-(octanoyl)lysine + 2 a sulfur acceptor  (intracellular)
   Genes: ABTJ_01185 or ABTJ_01974
   KEGG R07767

2. octanoyl-[acp]:protein N6-octanoyltransferase, EC 2.3.1.181
   apoprotein + octanoyl-[acyl-carrier protein] <-> Protein N6-(octanoyl)lysine + holo-[acyl-carrier protein]  (intracellular)
   Genes: ABTJ_00743
   KEGG R07766

3. lipoyl-[acp]:protein N6-lipoyltransferase, EC 2.3.1.181
   holo-[acyl-carrier protein] + a [lipoyl-carrier protein] N6-lipoyl-L-lysine <-> Lipoyl-[acp] + apoprotein  (intracellular)
   Genes: ABTJ_00743
   KEGG R07769

4. octanoyl-[acp]:sulfur sulfurtransferase, EC 2.8.1.8
   2 5'-deoxyadenosine + 2 L-methionine zwitterion + Lipoyl-[acp] <-> 2 S-adenosyl-L-methionine + 2 a sulfur acceptor + octanoyl-[acyl-carrier protein]  (intracellular)
   Genes: ABTJ_01185 or ABTJ_01974
   KEGG R07768

Genes: ABTJ_01185, ABTJ_01974, ABTJ_00743

Subsystem: Lipoic acid metabolism